E. coli iJR904 (bioasp/meneco-pp): Transport, Outer Membrane
Organism: an organism or community that the file does not name
38 reactions.
The model file names no subsystems; reactions are grouped by the subsystem or pathway that their identifiers have in BiGG, VMH, KEGG or MetaCyc, so a group may be only a fragment of its pathway.

1. 1,4-alpha-D-glucan transport via diffusion (extracellular to periplasm) irreversible (14GLUCANtexi), EC 2.4.1.161
   1,4-alpha-D-glucan [extraorganism] => 1,4-alpha-D-glucan [periplasm]

2. N-acetylneuraminate transport via diffusion (extracellular to periplasm) (ACNAMtex)
   N-Acetylneuraminate [extraorganism] <=> N-Acetylneuraminate [periplasm]

3. Adenosine transport via diffusion (extracellular to periplasm) (ADNtex)
   Adenosine [extraorganism] <=> Adenosine [periplasm]

4. Adenosylcobalimin transport via ton system (extermal) (ADOCBLtonex)
   Adenosylcobalamin [extraorganism] + H+ [periplasm] => H+ [cytosol] + Adenosylcobalamin [periplasm]

5. Aerobactin secretion (to extracellular) (ARBTNtex)
   Aerobactin minus Fe3 [periplasm] + H+ [periplasm] => H+ [cytosol] + Aerobactin minus Fe3 [extraorganism]

6. Aerobactin transport via ton system (extracellular) (ARBTNtonex)
   arbtn-fe3 [extraorganism] + H+ [periplasm] => H+ [cytosol] + arbtn-fe3 [periplasm]

7. Cobinamide transport via ton system (extermal) (CBItonex)
   Cobinamide [extraorganism] + H+ [periplasm] => H+ [cytosol] + Cobinamide [periplasm]

8. Cob(1)alamin transport via ton system (extermal) (CBL1tonex)
   Cob(I)alamin [extraorganism] + H+ [periplasm] => Cob(I)alamin [periplasm] + H+ [cytosol]

9. Chloramphenicol transport via TolC system (CMtpp)
   Chloramphenicol [periplasm] + H+ [periplasm] => Chloramphenicol [extraorganism] + H+ [cytosol]

10. Coprogen transport via ton system (extracellular) (CPGNtonex)
   Coprogen [extraorganism] + H+ [periplasm] => H+ [cytosol] + Coprogen [periplasm]

11. Copper transport out via proton antiport (CUt3)
   Cu+ [cytosol] + H+ [extraorganism] => H+ [cytosol] + Cu+ [extraorganism]

12. Deoxycytidine transport via diffusion (extracellular to periplasm) (DCYTtex)
   Deoxycytidine [extraorganism] <=> Deoxycytidine [periplasm]

13. Doxorubicin transport via TolC system (DOXRBCNtpp)
   Doxorubicin [periplasm] + H+ [periplasm] => H+ [cytosol] + Doxorubicin [extraorganism]

14. Deoxyuridine transport via diffusion (extracellular to periplasm) (DURItex)
   Deoxyuridine [extraorganism] <=> Deoxyuridine [periplasm]

15. Ferric 2,3-dihydroxybenzoylserine transport via ton system (extracellular) (FE3DHBZStonex)
   Ferric 2,3-dihydroxybenzoylserine [extraorganism] + H+ [periplasm] => H+ [cytosol] + Ferric 2,3-dihydroxybenzoylserine [periplasm]

16. Fe(III)hydroxamine transport via ton system (extracellular) (FE3HOXtonex)
   Fe(III)hydroxamate [extraorganism] + H+ [periplasm] => H+ [cytosol] + Fe(III)hydroxamate [periplasm]

17. Fe-enterobactin transport via ton system (extracellular) (FEENTERtonex)
   Fe-enterobactin [extraorganism] + H+ [periplasm] => H+ [cytosol] + Fe-enterobactin [periplasm]

18. Ferroxamine transport via ton system (extracellular) (FEOXAMtonex)
   Generic ferrioxamine-Fe-III [extraorganism] + H+ [periplasm] => Generic ferrioxamine-Fe-III [periplasm] + H+ [cytosol]

19. Fusidic acid transport via TolC system (FUSAtpp)
   Fusidic acid [periplasm] + H+ [periplasm] => Fusidic acid [extraorganism] + H+ [cytosol]

20. Guanine transport via diffusion (extracellular to periplasm) (GUAtex)
   Guanine [extraorganism] <=> Guanine [periplasm]

21. Hexadecanoate transport via facilitated irreversible diffusion (extracellular to periplasm) (HDCAtexi)
   Hexadecanoate (n-C16:0) [extraorganism] => Hexadecanoate (n-C16:0) [periplasm]

22. Hexadecenoate transport via facilitated irreversible diffusion (extracellular to periplasm) (HDCEAtexi)
   Hexadecenoate (n-C16:1) [extraorganism] => Hexadecenoate (n-C16:1) [periplasm]

23. Inosine transport via diffusion (extracellular to periplasm) (INStex)
   Inosine [extraorganism] <=> Inosine [periplasm]

24. Maltohexaose transport via diffusion (extracellular to periplasm) irreversible (MALTHXtexi)
   Maltohexaose [extraorganism] => Maltohexaose [periplasm]

25. MaltopentaoseMaltotriose transport via diffusion (extracellular to periplasm) irreversible (MALTPTtexi)
   Maltopentaose [extraorganism] => Maltopentaose [periplasm]

26. Maltotriose transport via diffusion (extracellular to periplasm) irreversible (MALTTRtexi)
   Maltotriose C18H32O16 [extraorganism] => Maltotriose C18H32O16 [periplasm]

27. MaltoseMaltotriose transport via diffusion (extracellular to periplasm) irreversible (MALTtexi)
   Maltose C12H22O11 [extraorganism] => Maltose C12H22O11 [periplasm]

28. Minocycline transport via TolC system (MINCYCtpp)
   H+ [periplasm] + Minocycline [periplasm] => H+ [cytosol] + Minocycline [extraorganism]

29. Myo-inositol phosphate transport via diffusion (extracellular to periplasm) (MINOHPtexi)
   Myo-Inositol hexakisphosphate [extraorganism] => Myo-Inositol hexakisphosphate [periplasm]

30. Octadecenoate (n-C18:1) transport via facilitated irreversible diffusion (extracellular to periplasm) (OCDCEAtexi)
   Octadecenoate (n-C18:1) [extraorganism] => Octadecenoate (n-C18:1) [periplasm]

31. Protoheme transport irreversible out via diffusion (periplasm to extracellular) (PHEMEtiex)
   Protoheme C34H30FeN4O4 [periplasm] => Protoheme C34H30FeN4O4 [extraorganism]

32. Tetradecanoate transport via facilitated irreversible diffusion (extracellular to periplasm) (TTDCAtexi)
   Tetradecanoate (n-C14:0) [extraorganism] => Tetradecanoate (n-C14:0) [periplasm]

33. Tetradecenoate transport via facilitated irreversible diffusion (extracellular to periplasm) (TTDCEAtexi)
   Tetradecenoate (n-C14:1) [extraorganism] => Tetradecenoate (n-C14:1) [periplasm]

34. Uridine transport via diffusion (extracellular to periplasm) (URItex)
   Uridine [extraorganism] <=> Uridine [periplasm]

35. Novobiocin transport via diffusion (extracellular to periplasm) (NOVBCNtex)
   Novobiocin [extraorganism] <=> Novobiocin [periplasm]

36. Novobiocin transport via TolC system (NOVBCNtpp)
   H+ [periplasm] + Novobiocin [periplasm] => H+ [cytosol] + Novobiocin [extraorganism]

37. Rifampin transport via diffusion (extracellular to periplasm) (RFAMPtex)
   Rifampin [extraorganism] <=> Rifampin [periplasm]

38. Rifampin transport via TolC system (RFAMPtpp)
   H+ [periplasm] + Rifampin [periplasm] => H+ [cytosol] + Rifampin [extraorganism]